Cardiolipin Biosynthesis CL(i-14:0/a-15:0/a-13:0/a-15:0) (SMP0061174, PW062125)

Organism: Homo sapiens
Category: Disease

Description
Cardiolipin (CL) is an important component of the inner mitochondrial membrane where it constitutes about 20% of the total lipid composition. It is essential for the optimal function of numerous enzymes that are involved in mitochondrial energy metabolism. (Wikipedia) Cardiolipin biosynthesis occurs mainly in the mitochondria, but there also exists an alternative synthesis route for CDP-diacylglycerol that takes place in the endoplasmic reticulum. This second route may supplement this pathway. All membrane-localized enzymes are coloured dark green in the image. First, dihydroxyacetone phosphate (or glycerone phosphate) from glycolysis is used by the cytosolic enzyme glycerol-3-phosphate dehydrogenase [NAD(+)] to synthesize sn-glycerol 3-phosphate. Second, the mitochondrial outer membrane enzyme glycerol-3-phosphate acyltransferase esterifies an acyl-group to the sn-1 position of sn-glycerol 3-phosphate to form 1-acyl-sn-glycerol 3-phosphate (lysophosphatidic acid or LPA). Third, the enzyme 1-acyl-sn-glycerol-3-phosphate acyltransferase converts LPA into phosphatidic acid (PA or 1,2-diacyl-sn-glycerol 3-phosphate) by esterifying an acyl-group to the sn-2 position of the glycerol backbone. PA is then transferred to the inner mitochondrial membrane to continue cardiolipin synthesis. Fourth, magnesium-dependent phosphatidate cytidylyltransferase catalyzes the conversion of PA into CDP-diacylglycerol. Fifth, CDP-diacylglycerol--glycerol-3-phosphate 3-phosphatidyltransferase synthesizes phosphatidylglycerophosphate (PGP). Sixth, phosphatidylglycerophosphatase and protein-tyrosine phosphatase dephosphorylates PGP to form phosphatidylglycerol (PG). Last, cardiolipin synthase catalyzes the synthesis of cardiolipin by transferring a phosphatidyl group from a second CDP-diacylglycerol to PG. It requires a divalent metal cation cofactor. Newly synthesized cardiolipins undergo remodeling, a process carried out by the enzyme tafazzin. A mutated tafazzin gene disrupts this post-synthetic remodeling and causes Barth syndrome (BTHS), an X-linked human disease (PMID: 16973164). BTHS patients seem to lack acyl specificity and consequently, many potential cardiolipin species can exist (PMID: 16226238).

Steps
1. NADH + Dihydroxyacetone phosphate + Hydrogen Ion => NAD + Glycerol 3-phosphate; catalyst: Glycerol-3-phosphate dehydrogenase [NAD(+)], cytoplasmic (GPD1)
2. Isotetradecanoyl-CoA + Glycerol 3-phosphate => Coenzyme A + LPA(i-14:0/0:0); catalyst: Glycerol-3-phosphate acyltransferase 1, mitochondrial (GPAM)
3. LPA(i-14:0/0:0) + Anteisopentadecanoyl-CoA => Coenzyme A + PA(i-14:0/a-15:0); catalyst: 1-acyl-sn-glycerol-3-phosphate acyltransferase epsilon (AGPAT5)
4. Cytidine triphosphate + PA(i-14:0/a-15:0) => CDP-DG(i-14:0/a-15:0) + Pyrophosphate; catalyst: Phosphatidate cytidylyltransferase 2 (CDS2); EC 2.7.7.41
5. CDP-DG(i-14:0/a-15:0) + Glycerol 3-phosphate => Cytidine monophosphate + PGP(i-14:0/a-15:0); catalyst: CDP-diacylglycerol--glycerol-3-phosphate 3-phosphatidyltransferase, mitochondrial (PGS1); EC 2.7.8.5
6. Water + PGP(i-14:0/a-15:0) => PG(i-14:0/a-15:0) + Phosphate; catalyst: Phosphatidylglycerophosphatase and protein-tyrosine phosphatase 1 (PTPMT1)
7. CDP-DG(a-13:0/a-15:0) + PG(i-14:0/a-15:0) => Cytidine monophosphate + CL(i-14:0/a-15:0/a-13:0/a-15:0); catalyst: Cardiolipin synthase (CRLS1)

Linked pathways
Glycolysis via Dihydroxyacetone phosphate

Proteins
Phosphatidate cytidylyltransferase 2 (CDS2, O95674); Cardiolipin synthase (CRLS1, Q9UJA2); CDP-diacylglycerol--glycerol-3-phosphate 3-phosphatidyltransferase, mitochondrial (PGS1, Q32NB8); Glycerol-3-phosphate acyltransferase 1, mitochondrial (GPAM, Q9HCL2); Glycerol-3-phosphate dehydrogenase [NAD(+)], cytoplasmic (GPD1, P21695); Phosphatidylglycerophosphatase and protein-tyrosine phosphatase 1 (PTPMT1, Q8WUK0); 1-acyl-sn-glycerol-3-phosphate acyltransferase epsilon (AGPAT5, Q9NUQ2)

Metabolites
Anteisopentadecanoyl-CoA; CDP-DG(a-13:0/a-15:0); CDP-DG(i-14:0/a-15:0); CL(i-14:0/a-15:0/a-13:0/a-15:0); Coenzyme A; Cytidine monophosphate; Cytidine triphosphate; Dihydroxyacetone phosphate; Glycerol 3-phosphate; Hydrogen Ion; Isotetradecanoyl-CoA; LPA(i-14:0/0:0); NAD; NADH; PA(i-14:0/a-15:0); PG(i-14:0/a-15:0); PGP(i-14:0/a-15:0); Phosphate; Pyrophosphate; Water

References
PMID 16678169, PMID 21173190, PMID 22409430, PMID 18238778, PMID 16460752, PMID 24549054, PMID 7772607, PMID 14702039, PMID 17974005